AGORA2 Yersinia pseudotuberculosis B 7195: Glyoxylate and dicarboxylate metabolism
Organism: Yersinia pseudotuberculosis B 7195
16 reactions and 22 genes.

1. 2-Hydroxy-3-oxoadipate glyoxylate-lyase (carboxylating) (2H3OGL)
   2-Hydroxy-3-oxoadipate + CO2 ⇌ 2-Oxoglutarate + glyoxylate + H+  (cytosol)
   Genes: QZ51_RS16390

2. Glyoxylate Oxidase (GLXO1)
   glyoxylate + H2O + NAD+ → 2 H+ + NADH + oxalate(2-)  (cytosol)
   Genes: exaC [WP_011192485.1] or QZ51_RS08535 or gapA [WP_002224141.1]

3. Glyoxylate synthase, reversible (GLXS), EC 2.3.3.9
   CoA + H+ + L-malate ⇌ Acetyl-CoA + glyoxylate + H2O  (cytosol)
   Genes: 1324587.3.2883_44.peg

4. Glycolate dehydrogenase (NAD) (GLYCLTDx), EC 1.1.1.26
   glyoxylate + H+ + NADH → glycolate + NAD+  (cytosol)
   Genes: (QZ51_RS05090 and QZ51_RS05090) or QZ51_RS05090

5. Glycolate Dehydrogenase (NADP) (GLYCLTDy), EC 1.1.1.79
   glyoxylate + H+ + NADPH → glycolate + NADP+  (cytosol)
   Genes: QZ51_RS05090 and QZ51_RS05090

6. Formate Dehydrogenase (FDH), EC 1.2.1.2
   Formate + NAD+ → CO2 + NADH  (cytosol)
   Genes: (QZ51_RS03810 or QZ51_RS03815) or QZ51_RS03800 or QZ51_RS03805 or QZ51_RS03820

7. Glycoaldehyde:CO2 ligase (GCALDL), EC 4.1.1.40
   CO2 + glycolaldehyde → H+ + 3-hydroxypyruvate  (cytosol)
   Genes: QZ51_RS19510

8. hydroxypyruvate isomerase (HPYRI), EC 5.3.1.22
   3-hydroxypyruvate ⇌ 2-Hydroxy-3-oxopropanoate  (cytosol)
   Genes: QZ51_RS21870 or QZ51_RS07970 or otnI [WP_002208860.1]

9. tartronate semialdehyde reductase irreversible (TRSAR)
   2-Hydroxy-3-oxopropanoate + H+ + NADH → D-glycerate + NAD+  (cytosol)
   Genes: EL213_RS01955 [WP_011193170.1] or EL213_RS01955 [WP_011193170.1]

10. Glycerate Kinase (GLYCK2), EC 2.7.1.165, 2.7.1.31
   ATP + D-glycerate → D-Glycerate 2-phosphate + ADP + H+  (cytosol)
   Genes: QZ51_RS10540

11. (R,R)-tartrate carboxy-lyase (D-glycerate-forming) (TARCGLYL), EC 4.1.1.73
   H+ + L-tartrate ⇌ CO2 + D-glycerate  (cytosol)
   Genes: QZ51_RS18910 and QZ51_RS18910

12. tartronate semialdehyde reductase, NADP (TRSARry), EC 1.1.1.60
   2-Hydroxy-3-oxopropanoate + H+ + NADPH ⇌ D-glycerate + NADP+  (cytosol)
   Genes: EL213_RS01955 [WP_011193170.1] or EL213_RS01955 [WP_011193170.1]

13. lacaldehyde reductase (S-propane-1,2-diol forming) (LCARS), EC 1.1.1.77
   H+ + (S)-lactaldehyde + NADH ⇌ (S)-propane-1,2-diol + NAD+  (cytosol)
   Genes: fucO [WP_011191599.1] or fucO [WP_011191599.1]

14. Phosphoglycolate Phosphatase (PGLYCP), EC 3.1.3.18
   2-phosphonatoglycolate(3-) + H2O → glycolate + phosphate  (cytosol)
   Genes: QZ51_RS04735 or EL213_RS01085 [WP_011193233.1]

15. tartrate dehydrogenase (TARTRDH), EC 1.1.1.93
   NAD+ + L-tartrate ⇌ H+ + NADH + Oxaloglycolate  (cytosol)
   Genes: (QZ51_RS18910 and QZ51_RS18910) or (QZ51_RS18910 or EL213_RS07425 [WP_002210218.1])

16. meso-Tartaric acid:NAD+ oxidoreductase (TARTRDH2), EC 1.1.1.93
   NAD+ + meso-Tartrate ⇌ H+ + NADH + Oxaloglycolate  (cytosol)
   Genes: (QZ51_RS18910 and QZ51_RS18910) or (QZ51_RS18910 or EL213_RS07425 [WP_002210218.1])